Path2Models BMID000000142773: Pentose and glucuronate interconversions
Organism: Nostoc sp. PCC 7107
2 reactions and 2 genes.
The model assigns no subsystems; reactions are grouped by the KEGG pathway of their KEGG reaction, so a group may be only a fragment of its pathway. Arrows are two-way because the pipeline did not curate directions.

1. D-Ribulose-5-phosphate 3-epimerase, EC 5.1.3.1
   D-xylulose 5-phosphate(2-) ⇌ D-ribulose 5-phosphate(2-)  (intracellular)
   Genes: Nos7107_4187

2. UDP-glucose:NAD+ 6-oxidoreductase, EC 1.1.1.22
   H2O + UDP-D-glucose(2-) + 2 NAD(+) ⇌ 3 H(+) + 2 NADH(2-) + UDP-alpha-D-glucuronate(3-)  (intracellular)
   Genes: Nos7107_2528

Genes: Nos7107_4187, Nos7107_2528